Inositol phosphate metabolism in Homo sapiens
Subsystem of blankName (bsc-life/mteapy), a genome-scale metabolic model of Homo sapiens. It holds 93 reactions and 101 genes.

1. 5-Diphosphoinositol pentakisphosphate diphosphohydrolase (MAR07654), EC 2.7.4.21
   5-pp-inspP5 + H2O => H+ + myo-inositol-hexakisphosphate + Pi  (nucleus)
   Genes: IP6K2 or PPIP5K2 or IP6K3 or PPIP5K1 or IP6K1

2. ATP:1D-myo-inositol-1,3,4,6-tetrakisphosphate 5-phosphotransferase (MAR08800), EC 2.7.1.151
   1D-myo-inositol-1,3,4,6-tetrakisphosphate + ATP => 1D-myo-inositol-1,3,4,5,6-pentakisphosphate + ADP + H+  (nucleus)
   Genes: IPMK

3. MAR08836, EC 2.7.4.21
   1D-myo-inositol-bisdiphosphate-tetrakisphosphate + 2 H2O => 1D-myo-inositol-1,3,4,5,6-pentakisphosphate + H+ + Pi + PPi  (nucleus)
   Genes: IP6K2 or PPIP5K2 or IP6K3 or PPIP5K1 or IP6K1

4. Phosphatidylinositol 4-Phosphate 3-Kinase, Endoplasmic Reticulum (MAR01618), EC 2.7.1.68
   ATP + 1-phosphatidyl-1D-myo-inositol-4-phosphate => ADP + H+ + 1-phosphatidyl-1D-myo-inositol-3,4-bisphosphate  (endoplasmic reticulum)
   Genes: PIK3C2B
   Evidence: PMID 9830063

5. MAR00663, EC 3.1.4.11
   H2O + PI pool => 1,2-diacylglycerol-LD-PI pool + H+ + inositol-1-phosphate  (cytosol)
   Genes: PLCB4 or PLCH1 or PLCD4 or PLCG1 or PLCB2 or PLCE1 or PLCZ1 or PLCH2 or PLCB3 or PLCD3 or PLCB1 or PLCD1 or PLCG2 or PLCXD2
   Evidence: PMID 11509606, 7356635

6. MAR04308, EC 5.5.1.4
   inositol-1-phosphate => glucose-6-phosphate  (cytosol)
   Genes: ISYNA1
   Evidence: PMID 12941308

7. 1D-myo-inositol-3-phosphate lyase (isomerizing) (MAR06572), EC 5.5.1.4
   glucose-6-phosphate => 1D-myo-inositol-3-phosphate  (cytosol)
   Genes: ISYNA1

8. 1D-myo-inositol 3-phosphate phosphohydrolase (MAR06571), EC 3.1.3.25
   1D-myo-inositol-3-phosphate + H2O => inositol + Pi  (cytosol)
   Genes: BPNT2 or IMPA1 or IMPA2

9. myo-Inositol:oxygen oxidoreductase (MAR06539), EC 1.13.99.1
   inositol + O2 => glucuronate + H+ + H2O  (cytosol)
   Genes: MIOX
   Evidence: PMID 15504367, 2226462, 6822903

10. 1D-myo-inositol 1-phosphate phosphohydrolase (MAR06540), EC 3.1.3.25
   H2O + inositol-1-phosphate => inositol + Pi  (cytosol)
   Genes: BPNT2 or IMPA1 or IMPA2
   Evidence: PMID 1319157, 2829849, 2906139, 2999094

11. ATP:1-phosphatidyl-1D-myo-inositol 3-phosphotransferase (MAR06542), EC 2.7.1.137
   ATP + PI pool => 1-phosphatidyl-1D-myo-inositol-3-phosphate + ADP + H+  (cytosol)
   Genes: PIK3C3

12. 1-Phosphatidyl-1D-myo-inositol 3-phosphate 3-phosphohydrolase (MAR06543), EC 3.1.3.64
   1-phosphatidyl-1D-myo-inositol-3-phosphate + H2O => PI pool + Pi  (cytosol)
   Genes: MTMR12 or MTM1
   Evidence: PMID 7556092

13. ATP:1-Phosphatidyl-1D-myo-inositol 4-phosphotransferase (MAR06546), EC 2.7.1.67
   ATP + PI pool => 1-phosphatidyl-1D-myo-inositol-4-phosphate + ADP + H+  (cytosol)
   Genes: PI4K2B or PI4KB or PI4K2A or PI4KA
   Evidence: PMID 7556092

14. ATP:1-Phosphatidyl-1D-myo-inositol 4-phosphotransferase (MAR06547), EC 3.1.3.-
   1-phosphatidyl-1D-myo-inositol-4-phosphate + H2O => PI pool + Pi  (cytosol)
   Genes: MTMR7 or PHPT1 or MTMR1 or MTMR2 or MTMR8 or TNS2 or NT5DC3 or FIG4 or NT5C or SGPP1 or CTDSPL2 or PTPRQ or MTMR6 or DUSP11 or SGPP2 or MTMR14 or INPPL1 or PMPCA or INPP5F or NT5M or PLPP6 or SACM1L or MDP1
   Evidence: PMID 7556092

15. MAR06579, EC 2.7.1.68
   ATP + PI pool => 1-phosphatidyl-1D-myo-inositol-5-phosphate + ADP + H+  (cytosol)
   Genes: PIP5K1B or PIP5K1A or PIP5KL1 or PIP5K1C
   Evidence: PMID 9211928, 10231032, 11493657, 10358929

16. ATP:1-phosphatidyl-1D-myo-inositol-5-phosphate 4-phosphotransferase (MAR06554), EC 2.7.1.149
   1-phosphatidyl-1D-myo-inositol-5-phosphate + ATP => ADP + H+ + phosphatidylinositol-4,5-bisphosphate  (cytosol)
   Genes: PIP4K2A or PIP4K2C or PIP4K2B
   Evidence: PMID 9356448, 7567999, 11756679, 9295334, 7567999, 11756679, 9356448, 7556092

17. Phosphatidyl-myo-inositol-4,5-bisphosphate 4-phosphohydrolase (MAR06552), EC 3.1.3.36
   H2O + phosphatidylinositol-4,5-bisphosphate => 1-phosphatidyl-1D-myo-inositol-4-phosphate + Pi  (cytosol)
   Genes: SYNJ2 or OCRL or INPP5E or SYNJ1 or INPP5B

18. ATP:1-phosphatidyl-1D-myo-inositol-4-phosphate 3-phosphotransferase (MAR06548), EC 2.7.1.154
   1-phosphatidyl-1D-myo-inositol-4-phosphate + ATP => 1-phosphatidyl-1D-myo-inositol-3,4-bisphosphate + ADP + H+  (cytosol)
   Genes: (PIK3C2A and PIK3C2B) or PIK3C2G or PIK3R5

19. 1-phosphatidyl-1D-myo-inositol-3,4-bisphosphate 4-phosphohydrolase (MAR06549), EC 3.1.3.66
   1-phosphatidyl-1D-myo-inositol-3,4-bisphosphate + H2O => 1-phosphatidyl-1D-myo-inositol-3-phosphate + Pi  (cytosol)
   Genes: INPP4A or INPP4B

20. ATP:1-phosphatidyl-1D-myo-inositol-3-phosphate 5-phosphotransferase (MAR06544), EC 2.7.1.150
   1-phosphatidyl-1D-myo-inositol-3-phosphate + ATP => 1-phosphatidyl-myo-inositol-3,5-bisphosphate + ADP + H+  (cytosol)
   Genes: PIKFYVE
   Evidence: PMID 9211928, 10231032, 11493657, 10358929

21. MAR06545, EC 3.1.3.-
   1-phosphatidyl-myo-inositol-3,5-bisphosphate + H2O => 1-phosphatidyl-1D-myo-inositol-3-phosphate + Pi  (cytosol)
   Genes: MTMR7 or PHPT1 or MTMR1 or MTMR2 or MTMR8 or TNS2 or NT5DC3 or FIG4 or NT5C or SGPP1 or CTDSPL2 or PTPRQ or MTMR6 or DUSP11 or SGPP2 or MTMR14 or INPPL1 or PMPCA or INPP5F or ASB12 or NT5M or PLPP6 or SACM1L or MDP1

22. MAR08813, EC 2.7.1.68
   1-phosphatidyl-1D-myo-inositol-3-phosphate + ATP => 1-phosphatidyl-1D-myo-inositol-3,4-bisphosphate + ADP + H+  (cytosol)
   Genes: PIP5K1B or PIP5K1A or PIP5KL1 or PIP5K1C

23. 1-Phosphatidyl-1D-myo-inositol 3,4-bisphosphate 3-phosphohydrolase (MAR06550), EC 3.1.3.67
   1-phosphatidyl-1D-myo-inositol-3,4-bisphosphate + H2O => 1-phosphatidyl-1D-myo-inositol-4-phosphate + Pi  (cytosol)
   Genes: TPTE2 or PTEN

24. ATP:1-phosphatidyl-1D-myo-inositol-4-phosphate 5-phosphotransferase (MAR06551), EC 2.7.1.68
   1-phosphatidyl-1D-myo-inositol-4-phosphate + ATP => ADP + H+ + phosphatidylinositol-4,5-bisphosphate  (cytosol)
   Genes: PIP5K1B or PIP5K1A or PIP5KL1 or PIP5K1C

25. 1-phosphatidyl-1D-myo-inositol-4,5-bisphosphate 4-phosphohydrolase (MAR06553), EC 3.1.3.78
   H2O + phosphatidylinositol-4,5-bisphosphate => 1-phosphatidyl-1D-myo-inositol-5-phosphate + Pi  (cytosol)
   Genes: PIP4P2 or PIP4P1

26. MAR06583, EC 3.1.3.67
   1-phosphatidyl-1D-myo-inositol-5-phosphate + H2O => PI pool + Pi  (cytosol)
   Genes: TPTE2 or PTEN
   Evidence: PMID 7556092, 9367831

27. MAR06587, EC 2.7.1.137
   1-phosphatidyl-1D-myo-inositol-5-phosphate + ATP => 1-phosphatidyl-myo-inositol-3,5-bisphosphate + ADP + H+  (cytosol)
   Genes: PIK3C3
   Evidence: PMID 9211928, 9043658, 11493657, 10358929

28. MAR08824, EC 2.7.1.137
   1-phosphatidyl-1D-myo-inositol-5-phosphate + ATP => ADP + H+ + phosphatidylinositol-3,5-bisphosphate  (cytosol)
   Genes: PIK3C3

29. MAR06591, EC 3.1.3.-
   H2O + phosphatidylinositol-3,5-bisphosphate => 1-phosphatidyl-1D-myo-inositol-5-phosphate + Pi  (cytosol)
   Genes: MTMR7 or PHPT1 or MTMR1 or MTMR2 or MTMR8 or TNS2 or NT5DC3 or FIG4 or NT5C or SGPP1 or CTDSPL2 or PTPRQ or MTMR6 or DUSP11 or SGPP2 or MTMR14 or INPPL1 or PMPCA or INPP5F or NT5M or PLPP6 or SACM1L or MDP1
   Evidence: PMID 7556092

30. MAR06595, EC 2.7.1.68
   ATP + phosphatidylinositol-3,5-bisphosphate => ADP + H+ + phosphatidylinositol-3,4,5-trisphosphate  (cytosol)
   Genes: PIP5K1B or PIP5K1A or PIP5KL1 or PIP5K1C
   Evidence: PMID 9211928, 10231032, 11493657, 10358929

31. Phosphatidylinositol-3,4,5-trisphosphate 3-phosphohydrolase (MAR06556), EC 3.1.3.67
   H2O + phosphatidylinositol-3,4,5-trisphosphate => phosphatidylinositol-4,5-bisphosphate + Pi  (cytosol)
   Genes: TPTE2 or PTEN

32. ATP:1-phosphatidyl-1D-myo-inositol-4,5-bisphosphate 3-phosphotransferase (MAR06555), EC 2.7.1.153
   ATP + phosphatidylinositol-4,5-bisphosphate => ADP + H+ + phosphatidylinositol-3,4,5-trisphosphate  (cytosol)
   Genes: (PIK3CA and PIK3R1) or PIK3CB or PIK3R2 or PIK3CG or PIK3R3 or PIK3R5 or PIK3CD

33. 1-phosphatidyl-1D-myo-inositol-3,4,5-trisphosphate 5-phosphohydrolase (MAR06557), EC 3.1.3.-
   H2O + phosphatidylinositol-3,4,5-trisphosphate => 1-phosphatidyl-1D-myo-inositol-3,4-bisphosphate + Pi  (cytosol)
   Genes: MTMR7 or PHPT1 or MTMR1 or MTMR2 or MTMR8 or TNS2 or NT5DC3 or FIG4 or NT5C or SGPP1 or CTDSPL2 or PTPRQ or MTMR6 or DUSP11 or SGPP2 or MTMR14 or INPPL1 or PMPCA or INPP5F or ASB12 or NT5M or PLPP6 or SACM1L or MDP1
   Evidence: PMID 7556092

34. MAR06592, EC 2.7.1.68
   1-phosphatidyl-1D-myo-inositol-3,4-bisphosphate + ATP => ADP + H+ + phosphatidylinositol-3,4,5-trisphosphate  (cytosol)
   Genes: PIP5K1B or PIP5K1A or PIP5KL1 or PIP5K1C
   Evidence: PMID 9211928, 10231032, 11493657, 10358929

35. MAR06558, EC 3.1.3.67
   H2O + phosphatidylinositol-3,4,5-trisphosphate => phosphatidylinositol-3,5-bisphosphate + Pi  (cytosol)
   Genes: TPTE2 or PTEN
   Evidence: PMID 7556092

36. 1-Phosphatidyl-1D-myo-inositol-4,5-bisphosphate inositoltrisphosphohydrolase (MAR06559), EC 3.1.4.11
   H2O + phosphatidylinositol-4,5-bisphosphate => 1,2-diacylglycerol-LD-PI pool + D-myo-inositol-1,4,5-trisphosphate + H+  (cytosol)
   Genes: PLCB4 or PLCH1 or PLCD4 or PLCG1 or PLCB2 or PLCE1 or PLCZ1 or PLCH2 or PLCB3 or PLCD3 or PLCB1 or PLCD1 or PLCG2 or PLCXD2

37. D-myo-Inositol-1,4,5-trisphosphate 5-phosphohydrolase (MAR06560), EC 3.1.3.56
   D-myo-inositol-1,4,5-trisphosphate + H2O => 1D-myo-inositol-1,4-bisphosphate + Pi  (cytosol)
   Genes: INPP5A or INPP5K or INPP5J

38. D-myo-Inositol-1,4-bisphosphate 1-phosphohydrolase (MAR06561), EC 3.1.3.57
   1D-myo-inositol-1,4-bisphosphate + H2O => 1D-myo-inositol-4-phosphate + Pi  (cytosol)
   Genes: INPP1

39. 1D-myo-inositol 4-phosphate phosphohydrolase (MAR06562), EC 3.1.3.25
   1D-myo-inositol-4-phosphate + H2O => inositol + Pi  (cytosol)
   Genes: BPNT2 or IMPA1 or IMPA2

40. MAR08806
   1D-myo-inositol-1,4-bisphosphate + H2O => inositol-1-phosphate + Pi  (cytosol)

41. ATP:1D-myo-inositol-1,4,5-trisphosphate 3-phosphotransferase (MAR06563), EC 2.7.1.127
   ATP + D-myo-inositol-1,4,5-trisphosphate => 1D-myo-inositol-1,3,4,5-tetrakisphosphate + ADP + H+  (cytosol)
   Genes: ITPKC or ITPKA or ITPKB

42. D-myo-Inositol 1,3,4,5-tetrakisphosphate 3-phosphohydrolase (MAR06564), EC 3.1.3.62
   1D-myo-inositol-1,3,4,5-tetrakisphosphate + H2O => D-myo-inositol-1,4,5-trisphosphate + Pi  (cytosol)
   Genes: MINPP1

43. ATP:1D-myo-inositol-1,4,5-trisphosphate 6-phosphotransferase (MAR06573), EC 2.7.1.151
   ATP + D-myo-inositol-1,4,5-trisphosphate => 1D-myo-inositol-1,4,5,6-tetrakisphosphate + ADP + H+  (cytosol)
   Genes: IPMK

44. ATP:1D-myo-inositol-1,4,5,6-tetrakisphosphate 3-phosphotransferase (MAR06574), EC 2.7.1.151
   1D-myo-inositol-1,4,5,6-tetrakisphosphate + ATP => 1D-myo-inositol-1,3,4,5,6-pentakisphosphate + ADP + H+  (cytosol)
   Genes: IPMK

45. ATP:1D-myo-inositol-3,4,5,6-tetrakisphosphate 1-phosphotransferase (MAR06575), EC 2.7.1.134
   1D-myo-inositol-1,3,4,5,6-pentakisphosphate + ADP + H+ <=> 1D-myo-inositol-3,4,5,6-tetrakisphosphate + ATP  (cytosol)
   Genes: ITPK1

46. ATP:1D-myo-inositol 1,3,4,5,6-pentakisphosphate 2-phosphotransferase (MAR06576), EC 2.7.1.158
   1D-myo-inositol-1,3,4,5,6-pentakisphosphate + ATP => ADP + H+ + myo-inositol-hexakisphosphate  (cytosol)
   Genes: IPPK

47. ATP:1D-myo-inositol-hexakisphosphate 5-phosphotransferase (MAR07652), EC 2.7.4.21
   ATP + myo-inositol-hexakisphosphate => 5-pp-inspP5 + ADP  (cytosol)
   Genes: IP6K2 or PPIP5K2 or IP6K3 or PPIP5K1 or IP6K1

48. 5-Diphosphoinositol pentakisphosphate diphosphohydrolase (MAR07655), EC 3.6.1.52
   5-pp-inspP5 + H2O => H+ + myo-inositol-hexakisphosphate + Pi  (cytosol)
   Genes: NUDT10 or NUDT4 or NUDT11 or NUDT3

49. ATP:1D-myo-inositol-5-diphosphate-pentakisphosphate phosphotransferase (MAR07656), EC 2.7.4.24
   5-pp-inspP5 + ATP => 1D-myo-inositol-bisdiphosphate-tetrakisphosphate + ADP  (cytosol)
   Genes: PPIP5K2 or PPIP5K1

50. MAR08835, EC 2.7.4.21
   1D-myo-inositol-bisdiphosphate-tetrakisphosphate + 2 H2O => 1D-myo-inositol-1,3,4,5,6-pentakisphosphate + H+ + Pi + PPi  (cytosol)
   Genes: IP6K2 or PPIP5K2 or IP6K3 or PPIP5K1 or IP6K1

51. MAR10067
   1D-myo-inositol-1,3,4,5,6-pentakisphosphate + H2O => 1D-myo-inositol-1,4,5,6-tetrakisphosphate + Pi  (cytosol)
   Genes: IPMK

52. MAR10068
   1D-myo-inositol-1,4,5,6-tetrakisphosphate + H2O => D-myo-inositol-1,4,5-trisphosphate + Pi  (cytosol)

53. D-myo-Inositol 1,3,4,5-tetrakisphosphate 5-phosphohydrolase (MAR06565), EC 3.1.3.56, 3.1.3.86
   1D-myo-inositol-1,3,4,5-tetrakisphosphate + H2O => 1D-myo-inositol-1,3,4-trisphosphate + Pi  (cytosol)
   Genes: INPP5A or INPP5K or INPP5D or INPP5J

54. ATP:1D-myo-inositol-1,3,4-trisphosphate 5-phosphotransferase (MAR06566), EC 2.7.1.159
   1D-myo-inositol-1,3,4-trisphosphate + ATP => 1D-myo-inositol-1,3,4,5-tetrakisphosphate + ADP + H+  (cytosol)
   Genes: ITPK1

55. ATP:1D-myo-inositol-1,3,4-trisphosphate 6-phosphotransferase (MAR06567), EC 2.7.1.159
   1D-myo-inositol-1,3,4-trisphosphate + ATP => 1D-myo-inositol-1,3,4,6-tetrakisphosphate + ADP + H+  (cytosol)
   Genes: ITPK1

56. ATP:1D-myo-inositol-1,3,4,6-tetrakisphosphate 5-phosphotransferase (MAR06568), EC 2.7.1.140
   1D-myo-inositol-1,3,4,6-tetrakisphosphate + ATP => 1D-myo-inositol-1,3,4,5,6-pentakisphosphate + ADP + H+  (cytosol)
   Genes: IPMK

57. D-myo-Inositol 1,3,4-trisphosphate 1-phosphohydrolase (MAR06569), EC 3.1.3.57
   1D-myo-inositol-1,3,4-trisphosphate + H2O => 1D-myo-inositol-3,4-bisphosphate + Pi  (cytosol)
   Genes: INPP1

58. D-myo-Inositol-3,4-bisphosphate 4-phosphohydrolase (MAR06570), EC 3.1.3.66
   1D-myo-inositol-3,4-bisphosphate + H2O => 1D-myo-inositol-3-phosphate + Pi  (cytosol)
   Genes: INPP4A or INPP4B

59. MAR08801
   1D-myo-inositol-1,3,4-trisphosphate + H2O => inositol-1,3-bisphosphate + Pi  (cytosol)

60. D-myo-Inositol-1,3-bisphosphate 3-phosphohydrolase (MAR08802)
   H2O + inositol-1,3-bisphosphate => inositol-1-phosphate + Pi  (cytosol)
   Genes: MTM1

61. MAR08822, EC 3.1.4.11
   1-phosphatidyl-1D-myo-inositol-4-phosphate + H2O => 1,2-diacylglycerol-LD-PI pool + 1D-myo-inositol-1,4-bisphosphate + H+  (cytosol)
   Genes: PLCB4 or PLCH1 or PLCD4 or PLCG1 or PLCB2 or PLCE1 or PLCZ1 or PLCH2 or PLCB3 or PLCD3 or PLCB1 or PLCD1 or PLCG2 or PLCXD2

62. MAR08815, EC 2.7.1.68
   1-phosphatidyl-1D-myo-inositol-3-phosphate + ATP => ADP + H+ + phosphatidylinositol-3,5-bisphosphate  (cytosol)
   Genes: PIP5K1B or PIP5K1A or PIP5KL1 or PIP5K1C

63. MAR06580, EC 2.7.1.68
   ATP + PI pool => 1-phosphatidyl-1D-myo-inositol-5-phosphate + ADP + H+  (Golgi apparatus)
   Genes: PIP5K1B or PIP5K1A or PIP5KL1 or PIP5K1C
   Evidence: PMID 9211928, 10231032, 11493657, 10358929

64. MAR06584, EC 3.1.3.67
   1-phosphatidyl-1D-myo-inositol-5-phosphate + H2O => PI pool + Pi  (Golgi apparatus)
   Genes: TPTE2 or PTEN
   Evidence: PMID 7556092, 9367831

65. MAR06588, EC 2.7.1.137
   1-phosphatidyl-1D-myo-inositol-5-phosphate + ATP => 1-phosphatidyl-myo-inositol-3,5-bisphosphate + ADP + H+  (Golgi apparatus)
   Genes: PIK3C3
   Evidence: PMID 9211928, 9043658, 11493657, 10358929

66. MAR06581, EC 2.7.1.68
   ATP + PI pool => 1-phosphatidyl-1D-myo-inositol-5-phosphate + ADP + H+  (endoplasmic reticulum)
   Genes: PIP5K1B or PIP5K1A or PIP5KL1 or PIP5K1C
   Evidence: PMID 9211928, 10231032, 11493657, 10358929

67. MAR06585, EC 3.1.3.67
   1-phosphatidyl-1D-myo-inositol-5-phosphate + H2O => PI pool + Pi  (endoplasmic reticulum)
   Genes: TPTE2 or PTEN
   Evidence: PMID 7556092, 9367831

68. ATP:1-phosphatidyl-1D-myo-inositol 3-phosphotransferase (MAR08827), EC 2.7.1.154
   ATP + PI pool => 1-phosphatidyl-1D-myo-inositol-3-phosphate + ADP + H+  (endoplasmic reticulum)
   Genes: (PIK3C2A and PIK3C2B) or PIK3C2G

69. MAR06589, EC 2.7.1.137
   1-phosphatidyl-1D-myo-inositol-5-phosphate + ATP => 1-phosphatidyl-myo-inositol-3,5-bisphosphate + ADP + H+  (endoplasmic reticulum)
   Genes: PIK3C3
   Evidence: PMID 9211928, 9043658, 11493657, 10358929

70. MAR08825, EC 2.7.1.154
   1-phosphatidyl-1D-myo-inositol-5-phosphate + ATP => ADP + H+ + phosphatidylinositol-3,5-bisphosphate  (endoplasmic reticulum)
   Genes: (PIK3C2A and PIK3C2B) or PIK3C2G

71. MAR08799, EC 2.7.1.151
   1D-myo-inositol-1,3,4,5-tetrakisphosphate + ATP => 1D-myo-inositol-1,3,4,5,6-pentakisphosphate + ADP + H+  (nucleus)
   Genes: IPMK

72. ATP:1D-myo-inositol-1,4,5,6-tetrakisphosphate 3-phosphotransferase (MAR08803), EC 2.7.1.151
   1D-myo-inositol-1,4,5,6-tetrakisphosphate + ATP => 1D-myo-inositol-1,3,4,5,6-pentakisphosphate + ADP + H+  (nucleus)
   Genes: IPMK

73. ATP:1D-myo-inositol-1,4,5-trisphosphate 6-phosphotransferase (MAR08804), EC 2.7.1.151
   ATP + D-myo-inositol-1,4,5-trisphosphate => 1D-myo-inositol-1,4,5,6-tetrakisphosphate + ADP + H+  (nucleus)
   Genes: IPMK

74. ATP:1D-myo-inositol-1,4,5-trisphosphate 3-phosphotransferase (MAR08805), EC 2.7.1.151
   ATP + D-myo-inositol-1,4,5-trisphosphate => 1D-myo-inositol-1,3,4,5-tetrakisphosphate + ADP + H+  (nucleus)
   Genes: IPMK

75. Phosphatidylinositol-3,4,5-trisphosphate 3-phosphohydrolase (MAR08807), EC 3.1.3.67
   H2O + phosphatidylinositol-3,4,5-trisphosphate => phosphatidylinositol-4,5-bisphosphate + Pi  (nucleus)
   Genes: PTEN

76. ATP:1-phosphatidyl-1D-myo-inositol-4,5-bisphosphate 3-phosphotransferase (MAR08816)
   ATP + phosphatidylinositol-4,5-bisphosphate => ADP + H+ + phosphatidylinositol-3,4,5-trisphosphate  (nucleus)
   Genes: PIK3CB or PIK3CG or PIK3CA or PIK3CD

77. 1-phosphatidyl-1D-myo-inositol-3,4,5-trisphosphate 5-phosphohydrolase (MAR08808)
   H2O + phosphatidylinositol-3,4,5-trisphosphate => 1-phosphatidyl-1D-myo-inositol-3,4-bisphosphate + Pi  (nucleus)
   Genes: INPPL1 or INPP5D

78. 1-Phosphatidyl-1D-myo-inositol 3,4-bisphosphate 3-phosphohydrolase (MAR08809)
   1-phosphatidyl-1D-myo-inositol-3,4-bisphosphate + H2O => 1-phosphatidyl-1D-myo-inositol-4-phosphate + Pi  (nucleus)
   Genes: MTM1

79. ATP:1-phosphatidyl-1D-myo-inositol-4-phosphate 3-phosphotransferase (MAR08819)
   1-phosphatidyl-1D-myo-inositol-4-phosphate + ATP => 1-phosphatidyl-1D-myo-inositol-3,4-bisphosphate + ADP + H+  (nucleus)
   Genes: (PIK3C2A and PIK3C2B) or PIK3C2G

80. 1-phosphatidyl-1D-myo-inositol-3,4-bisphosphate 4-phosphohydrolase (MAR08810)
   1-phosphatidyl-1D-myo-inositol-3,4-bisphosphate + H2O => 1-phosphatidyl-1D-myo-inositol-3-phosphate + Pi  (nucleus)
   Genes: INPP4A or INPP4B

81. 1-Phosphatidyl-1D-myo-inositol 3-phosphate 3-phosphohydrolase (MAR08812)
   1-phosphatidyl-1D-myo-inositol-3-phosphate + H2O => PI pool + Pi  (nucleus)
   Genes: MTM1

82. ATP:1-phosphatidyl-1D-myo-inositol 3-phosphotransferase (MAR08829)
   ATP + PI pool => 1-phosphatidyl-1D-myo-inositol-3-phosphate + ADP + H+  (nucleus)
   Genes: PIK3C3

83. MAR08814
   1-phosphatidyl-1D-myo-inositol-3-phosphate + ATP => 1-phosphatidyl-1D-myo-inositol-3,4-bisphosphate + ADP + H+  (nucleus)
   Genes: PIP5K1B or PIP5K1A or PIP5KL1 or PIP5K1C

84. MAR08811
   1-phosphatidyl-1D-myo-inositol-3,4-bisphosphate + ATP => ADP + H+ + phosphatidylinositol-3,4,5-trisphosphate  (nucleus)
   Genes: PIP5K1B or PIP5K1A or PIP5KL1 or PIP5K1C

85. ATP:1-Phosphatidyl-1D-myo-inositol 4-phosphotransferase (MAR08830)
   ATP + PI pool => 1-phosphatidyl-1D-myo-inositol-4-phosphate + ADP + H+  (nucleus)
   Genes: PI4K2B or PI4KB or PI4K2A or PI4KA

86. ATP:1-Phosphatidyl-1D-myo-inositol 4-phosphotransferase (MAR08820)
   1-phosphatidyl-1D-myo-inositol-4-phosphate + H2O => PI pool + Pi  (nucleus)

87. MAR08831
   ATP + PI pool => 1-phosphatidyl-1D-myo-inositol-5-phosphate + ADP + H+  (nucleus)
   Genes: PIP5K1B or PIP5K1A or PIP5KL1 or PIP5K1C

88. ATP:1-phosphatidyl-1D-myo-inositol-5-phosphate 4-phosphotransferase (MAR08826)
   1-phosphatidyl-1D-myo-inositol-5-phosphate + ATP => ADP + H+ + phosphatidylinositol-4,5-bisphosphate  (nucleus)
   Genes: PIP4K2A or PIP4K2C or PIP4K2B

89. Phosphatidyl-myo-inositol-4,5-bisphosphate 4-phosphohydrolase (MAR08817)
   H2O + phosphatidylinositol-4,5-bisphosphate => 1-phosphatidyl-1D-myo-inositol-4-phosphate + Pi  (nucleus)
   Genes: SYNJ2 or OCRL or INPP5E or SYNJ1 or INPP5B

90. ATP:1-phosphatidyl-1D-myo-inositol-4-phosphate 5-phosphotransferase (MAR08821)
   1-phosphatidyl-1D-myo-inositol-4-phosphate + ATP => ADP + H+ + phosphatidylinositol-4,5-bisphosphate  (nucleus)
   Genes: PIP5K1B or PIP5K1A or PIP5KL1 or PIP5K1C

91. 1-Phosphatidyl-1D-myo-inositol-4,5-bisphosphate inositoltrisphosphohydrolase (MAR08818), EC 3.1.4.11
   H2O + phosphatidylinositol-4,5-bisphosphate => D-myo-inositol-1,4,5-trisphosphate + H+ + 1,2-diacylglycerol-LD-PI pool  (nucleus)
   Genes: PLCB4 or PLCD4 or PLCG1 or PLCB2 or PLCE1 or PLCZ1 or PLCB3 or PLCD3 or PLCB1 or PLCD1 or PLCG2

92. MAR08823, EC 3.1.4.11
   1-phosphatidyl-1D-myo-inositol-4-phosphate + H2O => 1D-myo-inositol-1,4-bisphosphate + H+ + 1,2-diacylglycerol-LD-PI pool  (nucleus)
   Genes: PLCB1

93. MAR08833, EC 3.1.4.11
   H2O + PI pool => H+ + inositol-1-phosphate + 1,2-diacylglycerol-LD-PI pool  (nucleus)
   Genes: PLCB1

Genes: PLCB4, PLCH1, PLCD4, PLCG1, PLCB2, PLCE1, PLCZ1, PLCH2, PLCB3, PLCD3, PLCB1, PLCD1, PLCG2, PLCXD2, ISYNA1, MIOX, BPNT2, IMPA1, IMPA2, PIK3C3, MTMR12, MTM1, PIKFYVE, MTMR7, PHPT1, MTMR1, MTMR2, MTMR8, TNS2, NT5DC3, FIG4, NT5C, SGPP1, CTDSPL2, PTPRQ, MTMR6, DUSP11, SGPP2, MTMR14, INPPL1, PMPCA, INPP5F, ASB12, NT5M, PLPP6, SACM1L, MDP1, PI4K2B, PI4KB, PI4K2A, PI4KA, PIK3C2A, PIK3C2B, PIK3C2G, PIK3R5, INPP4A, INPP4B, TPTE2, PTEN, PIP5K1B, PIP5K1A, PIP5KL1, PIP5K1C, SYNJ2, OCRL, INPP5E, SYNJ1, INPP5B, PIP4P2, PIP4P1, PIP4K2A, PIP4K2C, PIP4K2B, PIK3CA, PIK3R1, PIK3CB, PIK3R2, PIK3CG, PIK3R3, PIK3CD, INPP5A, INPP5K, INPP5J, INPP1, ITPKC, ITPKA, ITPKB, MINPP1, INPP5D, ITPK1, IPMK, IPPK, IP6K2, PPIP5K2, IP6K3, PPIP5K1, IP6K1, NUDT10, NUDT4, NUDT11, NUDT3